Thiamine metabolism in Staphylococcus aureus M0900
Subsystem of AGORA2 Staphylococcus aureus M0900, a genome-scale metabolic model of Staphylococcus aureus M0900, version 2.01. It holds 12 reactions and 9 genes.

1. 4-amino-5-hydroxymethyl-2-methylpyrimidine synthetase
   5-amino-1-(5-phospho-D-ribosyl)imidazole + H2O -> 4-Amino-5-hydroxymethyl-2-methylpyrimidine + glycolaldehyde + 0.5 O2 + phosphate  (cytosol)
   MetaNetX MNXR80464

2. hydroxymethylpyrimidine kinase (ATP), EC 2.7.1.49
   4-Amino-5-hydroxymethyl-2-methylpyrimidine + ATP -> 4-Amino-2-methyl-5-phosphomethylpyrimidine + ADP + H+  (cytosol)
   Genes: B469_RS14500
   MetaNetX MNXR2985

3. phosphomethylpyrimidine kinase, EC 2.7.4.7
   4-Amino-2-methyl-5-phosphomethylpyrimidine + ATP -> 2-Methyl-4-amino-5-hydroxymethylpyrimidine diphosphate + ADP  (cytosol)
   Genes: 1213733.3.2039_18.peg
   MetaNetX MNXR69768

4. thiamine-phosphate diphosphorylase, EC 2.5.1.3
   2-Methyl-4-amino-5-hydroxymethylpyrimidine diphosphate + 4-Methyl-5-(2-phosphoethyl)-thiazole + H+ -> Diphosphate + Thiamin monophosphate  (cytosol)
   Genes: B469_RS14490
   MetaNetX MNXR55960

5. Thiamin Phosphatase, EC 3.1.3.1, 3.1.3.100, 3.1.3.2
   H2O + Thiamin monophosphate -> phosphate + Thiamin  (cytosol)
   KEGG R02135; MetaNetX MNXR104823

6. Thiamin Pyrophosphokinase (Ec 2.7.6.2)
   ATP + Thiamin -> AMP + H+ + Thiamine diphosphate  (cytosol)
   Genes: B469_RS09880
   KEGG R00619; MetaNetX MNXR104886

7. thiaminase, EC 3.5.99.2
   H2O + Thiamin -> 4-Amino-5-hydroxymethyl-2-methylpyrimidine + 4-Methyl-5-(2-hydroxyethyl)-thiazole + H+  (cytosol)
   Genes: B469_RS14505
   MetaNetX MNXR5106

8. hydroxyethylthiazole kinase, EC 2.7.1.50
   4-Methyl-5-(2-hydroxyethyl)-thiazole + ATP -> 4-Methyl-5-(2-phosphoethyl)-thiazole + ADP + H+  (cytosol)
   Genes: B469_RS14495
   MetaNetX MNXR2946

9. Thiamine-phosphate diphosphorylase
   2-Methyl-4-amino-5-hydroxymethylpyrimidine diphosphate + 4-Methyl-5-[2-(phosphonooxy)ethyl]-1,3-thiazole-2-carboxylate + 2 H+ <-> CO2 + Diphosphate + Thiamin monophosphate  (cytosol)
   Genes: 1213733.3.2037_5.peg

10. 4-amino-2-methyl-5-phosphomethylpyrimidine synthetase
   5-amino-1-(5-phospho-D-ribosyl)imidazole + H2O + NAD+ -> 4-Amino-2-methyl-5-phosphomethylpyrimidine + 2 Formate + 3 H+ + NADH  (cytosol)
   MetaNetX MNXR68362

11. tRNA uracil 4-sulfurtransferase
   Adenylyl-[ThiS protein] + S-sulfanylcysteine-[IscS protein] + NADPH <-> AMP + HS-[IscS protein] + NADP+ + Thiocarboxy-[ThiS protein]  (cytosol)
   Genes: 1213733.3.1682_21.peg

12. thiazole phosphate synthesis
   ATP + L-cysteine + 1-deoxy-D-xylulose 5-phosphate + L-tyrosine -> 4-Hydroxy-benzyl alcohol + 4-Methyl-5-(2-phosphoethyl)-thiazole + L-alanine + AMP + CO2 + H2O + H+ + Diphosphate  (cytosol)
   Genes: B469_RS12090 and unknown genes
   MetaNetX MNXR69971